One subsystem of Path2Models BMID000000142060, a genome-scale metabolic model of Streptococcus pyogenes Alab49: 2 reactions and 4 genes.
The model assigns no subsystems; reactions are grouped by the KEGG pathway of their KEGG reaction, so a group may be only a fragment of its pathway. Arrows are two-way because the pipeline did not curate directions.

1. Acetyl-CoA:acetyl-CoA C-acetyltransferase, EC 2.3.1.16, 2.3.1.9
   CoA + acetoacetyl-CoA(4-) <-> 2 acetyl-CoA(4-)  (intracellular)
   Genes: SPYALAB49_000157 or SPYALAB49_000473 or SPYALAB49_001385

2. Indole-3-acetamide amidohydrolase, EC 3.5.1.4
   H2O + indole-3-acetamide <-> NH4(+) + indole-3-acetate  (intracellular)
   Genes: SPYALAB49_000732

Genes: SPYALAB49_000157, SPYALAB49_000473, SPYALAB49_001385, SPYALAB49_000732

Subsystem: Tryptophan metabolism